AGORA2 Bifidobacterium adolescentis ATCC 15703: Glyoxylate and dicarboxylate metabolism
Organism: Bifidobacterium adolescentis ATCC 15703
4 reactions and 2 genes.

reaction | equation | compartment | EC | gene rule | PMID
Glycolaldehyde Dehydrogenase | glycolaldehyde + H2O + NAD+ → glycolate + 2 H+ + NADH | cytosol | 1.2.1.21 | - | -
Glycolate dehydrogenase (NAD) | glycolate + NAD+ ⇌ glyoxylate + H+ + NADH | cytosol | 1.1.1.26 | - | -
lacaldehyde reductase (S-propane-1,2-diol forming) | H+ + (S)-lactaldehyde + NADH ⇌ (S)-propane-1,2-diol + NAD+ | cytosol | 1.1.1.77 | 367928.17.peg.430 | -
Phosphoglycolate Phosphatase | 2-phosphonatoglycolate(3-) + H2O → glycolate + phosphate | cytosol | 3.1.3.18 | 367928.17.peg.880 | -

Genes: 367928.17.peg.430, 367928.17.peg.880